Toluene degradation in an organism or community that the file does not name
Subsystem of S43_minglc_871_04-11-2021 (andreas-wagner-uzh/community-assembly-2022), a genome-scale metabolic model of an organism or community that the file does not name. It holds 4 reactions.
The model file names no subsystems; reactions are grouped by the subsystem or pathway that their identifiers have in BiGG, VMH, KEGG or MetaCyc, so a group may be only a fragment of its pathway.

1. rxn07480
   NADH + O2 + H+ + m-Cresol -> H2O + NAD + 3-Hydroxybenzyl alcohol  (cytosol)

2. Benzyl alcohol:NAD+ oxidoreductase
   NAD + Phenylcarbinol <-> NADH + H+ + Benzaldehyde  (cytosol)

3. Benzaldehyde:NAD+ oxidoreductase
   H2O + NAD + Benzaldehyde <-> NADH + H+ + Benzoate  (cytosol)

4. 3-hydroxybenzaldehyde:NAD+ oxidoreductase
   H2O + NAD + 3-Hydroxybenzaldehyde -> NADH + H+ + 3-Hydroxybenzoate  (cytosol)